Carbon metabolism - Chlamydia pneumoniae LPCoLN
KEGG pathway clp01200
Organism: Chlamydia pneumoniae LPCoLN (Prokaryotes > Bacteria > Chlamydiota > Chlamydia)
Genes are placed on KEGG's reference pathway by orthology. The organism may not use every step.
Only part of this genome's gene assignments is listed here.
Class: Pathway map

Carbon metabolism is the most basic aspect of life. This map presents an overall view of central carbon metabolism, where the number of carbons is shown for each compound denoted by a circle, excluding a cofactor (CoA, CoM, THF, or THMPT) that is replaced by an asterisk. The map contains carbon utilization pathways of glycolysis (map00010), pentose phosphate pathway (map00030), and citrate cycle (map00020), and six known carbon fixation pathways (map00710 and map00720) as well as some pathways of methane metabolism (map00680). The six carbon fixation pathways are: (1) reductive pentose phosphate cycle (Calvin cycle) in plants and cyanobacteria that perform oxygenic photosynthesis, (2) reductive citrate cycle in photosynthetic green sulfur bacteria and some chemolithoautotrophs, (3) 3-hydroxypropionate bi-cycle in photosynthetic green nonsulfur bacteria, two variants of 4-hydroxybutyrate pathways in Crenarchaeota called (4) hydroxypropionate-hydroxybutyrate cycle and (5) dicarboxylate-hydroxybutyrate cycle, and (6) reductive acetyl-CoA pathway in methanogenic bacteria.

## Pentose phosphate pathway (Pentose phosphate cycle) (module M00004, complete in this genome)
(1) beta-D-Glucose 6-phosphate => D-Glucono-1,5-lactone 6-phosphate. beta-D-Glucose 6-phosphate + NADP+ <=> D-Glucono-1,5-lactone 6-phosphate + NADPH + H+ (R02736, EC 1.1.1.363, 1.1.1.49). Catalysed by glucose-6-phosphate 1-dehydrogenase: zwf (CPK_ORF00747). Alternatively: beta-D-Glucose 6-phosphate + NAD+ <=> D-Glucono-1,5-lactone 6-phosphate + NADH + H+ (R10907, EC 1.1.1.363). Catalysed by glucose-6-phosphate 1-dehydrogenase: zwf.
(2) D-Glucono-1,5-lactone 6-phosphate => 6-Phospho-D-gluconate. D-Glucono-1,5-lactone 6-phosphate + H2O <=> 6-Phospho-D-gluconate (R02035, EC 3.1.1.31). Catalysed by 6-phosphogluconolactonase: pgl (CPK_ORF00748).
(3) 6-Phospho-D-gluconate => D-Ribulose 5-phosphate. 6-Phospho-D-gluconate + NADP+ <=> D-Ribulose 5-phosphate + CO2 + NADPH + H+ (R01528, EC 1.1.1.44). Catalysed by 6-phosphogluconate dehydrogenase: gnd (CPK_ORF00868). Alternatively: 6-Phospho-D-gluconate + NAD+ <=> D-Ribulose 5-phosphate + CO2 + NADH + H+ (R10221, EC 1.1.1.343). Catalysed by 6-phosphogluconate dehydrogenase: gnd.
(4) D-Ribulose 5-phosphate <=> D-Xylulose 5-phosphate (R01529, EC 5.1.3.1). Catalysed by ribulose-phosphate 3-epimerase: rpe (CPK_ORF00691).
(5) From the product of step 3: D-Ribulose 5-phosphate <=> D-Ribose 5-phosphate. D-Ribose 5-phosphate <=> D-Ribulose 5-phosphate (R01056, EC 5.3.1.6). Catalysed by ribose 5-phosphate isomerase A: rpiA (CPK_ORF00653).
(6) D-Ribose 5-phosphate + D-Xylulose 5-phosphate <=> Sedoheptulose 7-phosphate + D-Glyceraldehyde 3-phosphate. Sedoheptulose 7-phosphate + D-Glyceraldehyde 3-phosphate <=> D-Ribose 5-phosphate + D-Xylulose 5-phosphate (R01641, EC 2.2.1.1). Catalysed by transketolase: tkt (CPK_ORF00306).
(7) Sedoheptulose 7-phosphate + D-Glyceraldehyde 3-phosphate <=> D-Erythrose 4-phosphate + D-Fructose 6-phosphate (R08575, EC 2.2.1.2). Catalysed by transaldolase: tal (CPK_ORF00592).
(8) D-Erythrose 4-phosphate + D-Xylulose 5-phosphate <=> D-Fructose 6-phosphate + D-Glyceraldehyde 3-phosphate. D-Fructose 6-phosphate + D-Glyceraldehyde 3-phosphate <=> D-Erythrose 4-phosphate + D-Xylulose 5-phosphate (R01067, EC 2.2.1.1). Catalysed by transketolase: tkt.
(9) D-Fructose 6-phosphate <=> alpha-D-Glucose 6-phosphate. alpha-D-Glucose 6-phosphate <=> D-Fructose 6-phosphate (R13199, EC 5.3.1.9). Catalysed by glucose-6-phosphate isomerase: pgi (CPK_ORF00452).
(10) alpha-D-Glucose 6-phosphate <=> beta-D-Glucose 6-phosphate (R02739, EC 5.3.1.9). Catalysed by glucose-6-phosphate isomerase: pgi.

## Glycolysis, core module involving three-carbon compounds (module M00002, complete in this genome)
(1) Glycerone phosphate <=> D-Glyceraldehyde 3-phosphate. D-Glyceraldehyde 3-phosphate <=> Glycerone phosphate (R01015, EC 5.3.1.1). Catalysed by triosephosphate isomerase (TIM): tpiA (CPK_ORF00488).
(2) D-Glyceraldehyde 3-phosphate <=> 3-Phospho-D-glyceroyl phosphate. D-Glyceraldehyde 3-phosphate + Orthophosphate + NAD+ <=> 3-Phospho-D-glyceroyl phosphate + NADH + H+ (R01061, EC 1.2.1.12). Catalysed by glyceraldehyde 3-phosphate dehydrogenase (phosphorylating): gap (CPK_ORF00024).
(3) 3-Phospho-D-glyceroyl phosphate <=> 3-Phospho-D-glycerate. ATP + 3-Phospho-D-glycerate <=> ADP + 3-Phospho-D-glyceroyl phosphate (R01512, EC 2.7.2.3). Catalysed by phosphoglycerate kinase: pgk (CPK_ORF00080).
(4) 3-Phospho-D-glycerate <=> 2-Phospho-D-glycerate. 2-Phospho-D-glycerate <=> 3-Phospho-D-glycerate (R01518, EC 5.4.2.11). Catalysed by 2,3-bisphosphoglycerate-dependent phosphoglycerate mutase: gpmA (CPK_ORF00269).
(5) 2-Phospho-D-glycerate <=> Phosphoenolpyruvate. 2-Phospho-D-glycerate <=> Phosphoenolpyruvate + H2O (R00658, EC 4.2.1.11). Catalysed by enolase 1/2/3: eno (CPK_ORF00207).
(6) Phosphoenolpyruvate => Pyruvate. ATP + Pyruvate <=> ADP + Phosphoenolpyruvate (R00200, EC 2.7.1.40). Catalysed by pyruvate kinase: pyk (CPK_ORF00607).

## Citrate cycle, second carbon oxidation, 2-oxoglutarate => oxaloacetate (module M00011, complete in this genome)
(1) 2-Oxoglutarate + Enzyme N6-(lipoyl)lysine => [Dihydrolipoyllysine-residue succinyltransferase] S-succinyldihydrolipoyllysine. 2-Oxoglutarate + Thiamin diphosphate <=> 3-Carboxy-1-hydroxypropyl-ThPP + CO2 (R00621, EC 1.2.4.2). Catalysed by 2-oxoglutarate dehydrogenase E1 component: sucA (CPK_ORF00887). Then: 3-Carboxy-1-hydroxypropyl-ThPP + Enzyme N6-(lipoyl)lysine <=> [Dihydrolipoyllysine-residue succinyltransferase] S-succinyldihydrolipoyllysine + Thiamin diphosphate (R03316, EC 1.2.4.2). Catalysed by 2-oxoglutarate dehydrogenase E1 component: sucA. Alternatively: 2-Oxoglutarate + Enzyme N6-(lipoyl)lysine <=> [Dihydrolipoyllysine-residue succinyltransferase] S-succinyldihydrolipoyllysine + CO2 (R01700, EC 1.2.4.2). Catalysed by 2-oxoglutarate dehydrogenase E1 component: sucA.
(2) [Dihydrolipoyllysine-residue succinyltransferase] S-succinyldihydrolipoyllysine => Succinyl-CoA + Enzyme N6-(dihydrolipoyl)lysine. Succinyl-CoA + Enzyme N6-(dihydrolipoyl)lysine <=> CoA + [Dihydrolipoyllysine-residue succinyltransferase] S-succinyldihydrolipoyllysine (R02570, EC 2.3.1.61). Catalysed by 2-oxoglutarate dehydrogenase E2 component (dihydrolipoamide succinyltransferase): sucB (CPK_ORF00886), CPK_ORF01042.
(3) Enzyme N6-(dihydrolipoyl)lysine => Enzyme N6-(lipoyl)lysine. Enzyme N6-(dihydrolipoyl)lysine + NAD+ <=> Enzyme N6-(lipoyl)lysine + NADH + H+ (R07618, EC 1.8.1.4). Catalysed by dihydrolipoyl dehydrogenase: lpdA (CPK_ORF00240).
(4) Succinyl-CoA <=> Succinate. ATP + Succinate + CoA <=> ADP + Orthophosphate + Succinyl-CoA (R00405, EC 6.2.1.5). Catalysed by succinyl-CoA synthetase alpha subunit: CPK_ORF00388; succinyl-CoA synthetase beta subunit: CPK_ORF00387.
(5) Succinate <=> Fumarate. Quinone + Succinate <=> Hydroquinone + Fumarate (R02164, EC 1.3.5.1). Catalysed by succinate dehydrogenase flavoprotein subunit: sdhA (CPK_ORF00196); succinate dehydrogenase iron-sulfur subunit: CPK_ORF00197.
(6) Fumarate <=> (S)-Malate. (S)-Malate <=> Fumarate + H2O (R01082, EC 4.2.1.2). Catalysed by fumarate hydratase, class II: fumC (CPK_ORF00439).
(7) (S)-Malate <=> Oxaloacetate. (S)-Malate + NAD+ <=> Oxaloacetate + NADH + H+ (R00342, EC 1.1.1.37). Catalysed by malate dehydrogenase: mdh (CPK_ORF00455).

## Reductive pentose phosphate cycle (Calvin cycle) (module M00165, partly present)
(1) CO2 + D-Ribulose 1,5-bisphosphate => 3-Phospho-D-glycerate. Reaction R00024.
(2) 3-Phospho-D-glycerate <=> 3-Phospho-D-glyceroyl phosphate. Reaction R01512 (pgk), as in step 3 of module M00002.
(3) 3-Phospho-D-glyceroyl phosphate <=> D-Glyceraldehyde 3-phosphate. Reaction R01061 (gap), as in step 2 of module M00002.
(4) D-Glyceraldehyde 3-phosphate <=> Glycerone phosphate. Reaction R01015 (tpiA), as in step 1 of module M00002.
(5) D-Glyceraldehyde 3-phosphate + Glycerone phosphate <=> D-Fructose 1,6-bisphosphate. D-Fructose 1,6-bisphosphate <=> Glycerone phosphate + D-Glyceraldehyde 3-phosphate (R01068, EC 4.1.2.13). Catalysed by fructose-bisphosphate aldolase, class I: fbaB (CPK_ORF00790).
(6) D-Fructose 1,6-bisphosphate => D-Fructose 6-phosphate. Reaction R00762.
(7) D-Fructose 6-phosphate + D-Glyceraldehyde 3-phosphate <=> D-Erythrose 4-phosphate + D-Xylulose 5-phosphate. Reaction R01067 (tkt), as in step 8 of module M00004.
(8) D-Erythrose 4-phosphate + Glycerone phosphate => Sedoheptulose 1,7-bisphosphate. Sedoheptulose 1,7-bisphosphate <=> Glycerone phosphate + D-Erythrose 4-phosphate (R01829, EC 4.1.2.13). Catalysed by fructose-bisphosphate aldolase, class I: fbaB.
(9) From the product of step 7: D-Erythrose 4-phosphate + D-Fructose 6-phosphate <=> Sedoheptulose 7-phosphate + D-Glyceraldehyde 3-phosphate. Reaction R08575 (tal), as in step 7 of module M00004.
(10) From the product of step 8: Sedoheptulose 1,7-bisphosphate => Sedoheptulose 7-phosphate. Reaction R01845.
(11) Sedoheptulose 7-phosphate + D-Glyceraldehyde 3-phosphate <=> D-Ribose 5-phosphate + D-Xylulose 5-phosphate. Reaction R01641 (tkt), as in step 6 of module M00004.
(12) D-Ribose 5-phosphate <=> D-Ribulose 5-phosphate. Reaction R01056 (rpiA), as in step 5 of module M00004.
(13) From the product of step 11: D-Xylulose 5-phosphate <=> D-Ribulose 5-phosphate. Reaction R01529 (rpe), as in step 4 of module M00004.
(14) D-Ribulose 5-phosphate => D-Ribulose 1,5-bisphosphate. Reaction R01523.

## Further reactions
- Acetyl-CoA => Malonyl-CoA. ATP + Acetyl-CoA + HCO3- <=> ADP + Orthophosphate + Malonyl-CoA (R00742, EC 6.4.1.2). Catalysed by acetyl-CoA carboxylase, biotin carboxylase subunit: accC (CPK_ORF00688); acetyl-CoA carboxylase carboxyl transferase subunit alpha: accA (CPK_ORF00923); acetyl-CoA carboxylase carboxyl transferase subunit beta: accD (CPK_ORF00562); acetyl-CoA carboxylase biotin carboxyl carrier protein: accB (CPK_ORF00689).
- D-Fructose 6-phosphate => D-Fructose 1,6-bisphosphate. ATP + D-Fructose 6-phosphate <=> ADP + D-Fructose 1,6-bisphosphate (R00756, EC 2.7.1.11). Catalysed by 6-phosphofructokinase 1: CPK_ORF00713.
- Glycine => L-Serine. 5,10-Methylenetetrahydrofolate + Glycine + H2O <=> Tetrahydrofolate + L-Serine (R00945, EC 2.1.2.1). Catalysed by glycine hydroxymethyltransferase: glyA (CPK_ORF01035).
- Glycine => Ammonia. Glycine + Tetrahydrofolate + NAD+ <=> 5,10-Methylenetetrahydrofolate + Ammonia + CO2 + NADH + H+ (R01221, EC 1.4.1.27). Catalysed by dihydrolipoyl dehydrogenase: lpdA.
- 10-Formyltetrahydrofolate => 5,10-Methenyltetrahydrofolate. 5,10-Methenyltetrahydrofolate + H2O <=> 10-Formyltetrahydrofolate + H+ (R01655, EC 3.5.4.9). Catalysed by methylenetetrahydrofolate dehydrogenase (NADP+) / methenyltetrahydrofolate cyclohydrolase: folD (CPK_ORF00844).
- 5,10-Methenyltetrahydrofolate => 5,10-Methylenetetrahydrofolate. 5,10-Methylenetetrahydrofolate + NADP+ <=> 5,10-Methenyltetrahydrofolate + NADPH (R01220, EC 1.5.1.5). Catalysed by methylenetetrahydrofolate dehydrogenase (NADP+) / methenyltetrahydrofolate cyclohydrolase: folD.
- Dihydrolipoylprotein => Lipoylprotein. Dihydrolipoylprotein + NAD+ <=> Lipoylprotein + NADH + H+ (R03815, EC 1.8.1.4). Catalysed by dihydrolipoyl dehydrogenase: lpdA.
- Pyruvate => Acetyl-CoA. Pyruvate + CoA + NAD+ <=> Acetyl-CoA + CO2 + NADH + H+ (R00209, EC 1.2.1.104). Catalysed by pyruvate dehydrogenase E1 component subunit alpha: pdhA (CPK_ORF00812); pyruvate dehydrogenase E1 component subunit beta: pdhB (CPK_ORF00813); dihydrolipoyl dehydrogenase: lpdA; pyruvate dehydrogenase E2 component (dihydrolipoyllysine-residue acetyltransferase): pdhC (CPK_ORF00814).
- 2-Oxoglutarate => Succinyl-CoA. 2-Oxoglutarate + CoA + NAD+ <=> Succinyl-CoA + CO2 + NADH + H+ (R08549, EC 1.2.1.105). Catalysed by 2-oxoglutarate dehydrogenase E1 component: sucA; dihydrolipoyl dehydrogenase: lpdA; 2-oxoglutarate dehydrogenase E2 component (dihydrolipoamide succinyltransferase): sucB, CPK_ORF01042.
- alpha-D-Glucose 6-phosphate <=> beta-D-Fructose 6-phosphate (R02740, EC 5.3.1.9). Catalysed by glucose-6-phosphate isomerase: pgi.

## Modules complete in this genome
- Citrate cycle, second carbon oxidation, 2-oxoglutarate => oxaloacetate (M00011)
- Glycolysis, core module involving three-carbon compounds (M00002)
- Pentose phosphate pathway (Pentose phosphate cycle) (M00004)
- Pentose phosphate pathway, oxidative phase, glucose-6P => ribulose-5P (M00006)
- Pentose phosphate pathway, non-oxidative phase, fructose-6P => ribose-5P (M00007)
- Pyruvate oxidation, pyruvate => acetyl-CoA (M00307)
